# Cardiolipin Biosynthesis CL(8:0/i-13:0/15:0/i-19:0) (SMP0432461)

Organism: Mus musculus
Category: Metabolite Pathway / Metabolic

## Summary
Cardiolipin (CL) is an important component of the inner mitochondrial membrane where it constitutes about 20% of the total lipid composition. It is essential for the optimal function of numerous enzymes that are involved in mitochondrial energy metabolism (Wikipedia). Cardiolipin biosynthesis occurs mainly in the mitochondria, but there also exists an alternative synthesis route for CDP-diacylglycerol that takes place in the endoplasmic reticulum. This second route may supplement this pathway. All membrane-localized enzymes are coloured dark green in the image. First, dihydroxyacetone phosphate (or glycerone phosphate) from glycolysis is used by the cytosolic enzyme glycerol-3-phosphate dehydrogenase [NAD(+)] to synthesize sn-glycerol 3-phosphate. Second, the mitochondrial outer membrane enzyme glycerol-3-phosphate acyltransferase esterifies an acyl-group to the sn-1 position of sn-glycerol 3-phosphate to form 1-acyl-sn-glycerol 3-phosphate (lysophosphatidic acid or LPA). Third, the enzyme 1-acyl-sn-glycerol-3-phosphate acyltransferase converts LPA into phosphatidic acid (PA or 1,2-diacyl-sn-glycerol 3-phosphate) by esterifying an acyl-group to the sn-2 position of the glycerol backbone. PA is then transferred to the inner mitochondrial membrane to continue cardiolipin synthesis. Fourth, magnesium-dependent phosphatidate cytidylyltransferase catalyzes the conversion of PA into CDP-diacylglycerol. Fifth, CDP-diacylglycerol--glycerol-3-phosphate 3-phosphatidyltransferase synthesizes phosphatidylglycerophosphate (PGP). Sixth, phosphatidylglycerophosphatase and protein-tyrosine phosphatase dephosphorylates PGP to form phosphatidylglycerol (PG). Last, cardiolipin synthase catalyzes the synthesis of cardiolipin by transferring a phosphatidyl group from a second CDP-diacylglycerol to PG. It requires a divalent metal cation cofactor.

## References
PMID 3027100, PMID 3755721, PMID 3015943, PMID 1721057, PMID 16682971, PMID 16141072